C4 photosynthetic carbon assimilation cycle, PEPCK type in Ricinus communis
Subsystem of Ricinus_communis_SEED_model (dengxiao01/model_contorl), a genome-scale metabolic model of Ricinus communis. It holds 3 reactions.
The model file names no subsystems; reactions are grouped by the subsystem or pathway that their identifiers have in BiGG, VMH, KEGG or MetaCyc, so a group may be only a fragment of its pathway.

reaction | equation | compartment | EC | gene rule | PMID
rxn27360_d0: transport of PEP d0 | Phosphoenolpyruvate [stroma_0] ⇌ Phosphoenolpyruvate [cytosol_0] | several | - | unknown gene | -
rxn27360_m0: transport of PEP m0 | Phosphoenolpyruvate [mitochondria_0] ⇌ Phosphoenolpyruvate [cytosol_0] | several | - | unknown gene | -
rxn27360_x0: transport of PEP x0 | Phosphoenolpyruvate [peroxisome_0] ⇌ Phosphoenolpyruvate [cytosol_0] | several | - | unknown gene | -